# Cardiolipin Biosynthesis CL(i-14:0/a-13:0/i-17:0/i-12:0) (SMP0061032, PW061982)

Organism: Homo sapiens
Category: Disease

## Summary
Cardiolipin (CL) is an important component of the inner mitochondrial membrane where it constitutes about 20% of the total lipid composition. It is essential for the optimal function of numerous enzymes that are involved in mitochondrial energy metabolism. (Wikipedia) Cardiolipin biosynthesis occurs mainly in the mitochondria, but there also exists an alternative synthesis route for CDP-diacylglycerol that takes place in the endoplasmic reticulum. This second route may supplement this pathway. All membrane-localized enzymes are coloured dark green in the image. First, dihydroxyacetone phosphate (or glycerone phosphate) from glycolysis is used by the cytosolic enzyme glycerol-3-phosphate dehydrogenase [NAD(+)] to synthesize sn-glycerol 3-phosphate. Second, the mitochondrial outer membrane enzyme glycerol-3-phosphate acyltransferase esterifies an acyl-group to the sn-1 position of sn-glycerol 3-phosphate to form 1-acyl-sn-glycerol 3-phosphate (lysophosphatidic acid or LPA). Third, the enzyme 1-acyl-sn-glycerol-3-phosphate acyltransferase converts LPA into phosphatidic acid (PA or 1,2-diacyl-sn-glycerol 3-phosphate) by esterifying an acyl-group to the sn-2 position of the glycerol backbone. PA is then transferred to the inner mitochondrial membrane to continue cardiolipin synthesis. Fourth, magnesium-dependent phosphatidate cytidylyltransferase catalyzes the conversion of PA into CDP-diacylglycerol. Fifth, CDP-diacylglycerol--glycerol-3-phosphate 3-phosphatidyltransferase synthesizes phosphatidylglycerophosphate (PGP). Sixth, phosphatidylglycerophosphatase and protein-tyrosine phosphatase dephosphorylates PGP to form phosphatidylglycerol (PG). Last, cardiolipin synthase catalyzes the synthesis of cardiolipin by transferring a phosphatidyl group from a second CDP-diacylglycerol to PG. It requires a divalent metal cation cofactor. Newly synthesized cardiolipins undergo remodeling, a process carried out by the enzyme tafazzin. A mutated tafazzin gene disrupts this post-synthetic remodeling and causes Barth syndrome (BTHS), an X-linked human disease (PMID: 16973164). BTHS patients seem to lack acyl specificity and consequently, many potential cardiolipin species can exist (PMID: 16226238).

## Proteins
Phosphatidate cytidylyltransferase 2 (CDS2, O95674); Cardiolipin synthase (CRLS1, Q9UJA2); CDP-diacylglycerol--glycerol-3-phosphate 3-phosphatidyltransferase, mitochondrial (PGS1, Q32NB8); Glycerol-3-phosphate acyltransferase 1, mitochondrial (GPAM, Q9HCL2); Glycerol-3-phosphate dehydrogenase [NAD(+)], cytoplasmic (GPD1, P21695); Phosphatidylglycerophosphatase and protein-tyrosine phosphatase 1 (PTPMT1, Q8WUK0); 1-acyl-sn-glycerol-3-phosphate acyltransferase epsilon (AGPAT5, Q9NUQ2)

## Metabolites
Anteisotridecanoyl-CoA; CDP-DG(i-14:0/a-13:0); CDP-DG(i-17:0/i-12:0); CL(i-14:0/a-13:0/i-17:0/i-12:0); Coenzyme A; Cytidine monophosphate; Cytidine triphosphate; Dihydroxyacetone phosphate; Glycerol 3-phosphate; Hydrogen Ion; Isotetradecanoyl-CoA; LPA(i-14:0/0:0); NAD; NADH; PA(i-14:0/a-13:0); PG(i-14:0/a-13:0); PGP(i-14:0/a-13:0); Phosphate; Pyrophosphate; Water

## Steps
1. NADH + Dihydroxyacetone phosphate + Hydrogen Ion => NAD + Glycerol 3-phosphate; catalyst: Glycerol-3-phosphate dehydrogenase [NAD(+)], cytoplasmic (GPD1)
2. Isotetradecanoyl-CoA + Glycerol 3-phosphate => Coenzyme A + LPA(i-14:0/0:0); catalyst: Glycerol-3-phosphate acyltransferase 1, mitochondrial (GPAM)
3. LPA(i-14:0/0:0) + Anteisotridecanoyl-CoA => Coenzyme A + PA(i-14:0/a-13:0); catalyst: 1-acyl-sn-glycerol-3-phosphate acyltransferase epsilon (AGPAT5)
4. Cytidine triphosphate + PA(i-14:0/a-13:0) => CDP-DG(i-14:0/a-13:0) + Pyrophosphate; catalyst: Phosphatidate cytidylyltransferase 2 (CDS2); EC 2.7.7.41
5. CDP-DG(i-14:0/a-13:0) + Glycerol 3-phosphate => Cytidine monophosphate + PGP(i-14:0/a-13:0); catalyst: CDP-diacylglycerol--glycerol-3-phosphate 3-phosphatidyltransferase, mitochondrial (PGS1); EC 2.7.8.5
6. Water + PGP(i-14:0/a-13:0) => PG(i-14:0/a-13:0) + Phosphate; catalyst: Phosphatidylglycerophosphatase and protein-tyrosine phosphatase 1 (PTPMT1)
7. PG(i-14:0/a-13:0) + CDP-DG(i-17:0/i-12:0) => Cytidine monophosphate + CL(i-14:0/a-13:0/i-17:0/i-12:0); catalyst: Cardiolipin synthase (CRLS1)

## Linked pathways
Glycolysis via Dihydroxyacetone phosphate

## References
PMID 16678169, PMID 21173190, PMID 22409430, PMID 18238778, PMID 16460752, PMID 24549054, PMID 7772607, PMID 14702039, PMID 17974005